Lactobacillus fermentum strain 47-7 (Tjmoutinho/Lactobacillus): Naphthalene degradation
Organism: Limosilactobacillus fermentum
7 reactions and 5 genes.
The model file names no subsystems; reactions are grouped by the subsystem or pathway that their identifiers have in BiGG, VMH, KEGG or MetaCyc, so a group may be only a fragment of its pathway.

reaction | equation | compartment | EC | gene rule | PMID
rxn04723 | H2O + NAD + 3-Methylsalicylaldehyde <=> NADH + 2 H+ + 3-Methylsalicylate | cytosol | 1.2.1.- | 1613__SBML_DOTqSBML_DOT__peg_._903 | -
(2-naphthyl)methanol:NAD+ oxidoreductase | NAD + (2-Naphthyl)methanol <=> NADH + H+ + 2-Naphthaldehyde | cytosol | 1.1.1.1 | 1613__SBML_DOTqSBML_DOT__peg_._1625 or 1613__SBML_DOTqSBML_DOT__peg_._1694 or 1613__SBML_DOTqSBML_DOT__peg_._180 or 1613__SBML_DOTqSBML_DOT__peg_._289 | -
rxn04737 | H2O + NAD + 2-Naphthaldehyde <=> NADH + 2 H+ + 2-Naphthoic acid | cytosol | 1.2.1.- | 1613__SBML_DOTqSBML_DOT__peg_._903 | -
salicylaldehyde:NAD+ oxidoreductase | H2O + NAD + Salicylaldehyde <=> NADH + 2 H+ + SALC | cytosol | 1.2.1.-, 1.2.1.65 | 1613__SBML_DOTqSBML_DOT__peg_._903 | -
1-hydroxymethylnaphthalene:NAD+ oxidoreductase | NAD + 1-Naphthalenemethanol <=> NADH + H+ + 1-Naphthaldehyde | cytosol | 1.1.1.1 | 1613__SBML_DOTqSBML_DOT__peg_._1625 or 1613__SBML_DOTqSBML_DOT__peg_._1694 or 1613__SBML_DOTqSBML_DOT__peg_._180 or 1613__SBML_DOTqSBML_DOT__peg_._289 | -
rxn04727 | H2O + NAD + 1-Naphthaldehyde <=> NADH + 2 H+ + 1-Naphthoic acid | cytosol | 1.2.1.- | 1613__SBML_DOTqSBML_DOT__peg_._903 | -
rxn04744 | H2O + NAD + 4-Hydroxymethylsalicylaldehyde <=> NADH + 2 H+ + 4-Hydroxymethylsalicylate | cytosol | 1.2.1.- | 1613__SBML_DOTqSBML_DOT__peg_._903 | -